626937.0 (lanl/friendlyNets): Fatty Acid Degradation
Organism: Christensenella minuta
3 reactions and 3 genes.
The model file names no subsystems; reactions are grouped by the subsystem or pathway that their identifiers have in BiGG, VMH, KEGG or MetaCyc, so a group may be only a fragment of its pathway.

1. (S)-3-Hydroxybutanoyl-CoA:NAD+ oxidoreductase (rxn01451_c0), EC 1.1.1.211, 1.1.1.35
   NAD + (S)-3-Hydroxybutyryl-CoA ⇌ NADH + H+ + Acetoacetyl-CoA  (cytosol)
   Genes: B1H56_RS13810

2. Acetyl-CoA:acetyl-CoA C-acetyltransferase (rxn00178_c0), EC 2.3.1.9
   2 Acetyl-CoA ⇌ CoA + Acetoacetyl-CoA  (cytosol)
   Genes: WP_066522887.1 or B1H56_RS13370 or WP_066522887.1 or B1H56_RS13370

3. (S)-3-Hydroxybutanoyl-CoA hydro-lyase (rxn02167_c0), EC 4.2.1.-, 4.2.1.17, 4.2.1.55
   (S)-3-Hydroxybutyryl-CoA ⇌ H2O + Crotonyl-CoA  (cytosol)
   Genes: B1H56_RS13810